A KEGG organism pathway
Organism: Helicobacter pylori Puno120 (Prokaryotes > Bacteria > Campylobacterota > Helicobacter)
Derived from the reference map by orthology, which does not show that the pathway is active here.

[Reactions]
* Acetyl-CoA => Acetoacetyl-CoA. 2 Acetyl-CoA <=> CoA + Acetoacetyl-CoA (R00238, EC 2.3.1.9). Catalysed by acetyl-CoA C-acetyltransferase: HPPN120_03270.
* Glycolate + Oxygen <=> Glyoxylate + Hydrogen peroxide (R00475, EC 1.1.3.15). Catalysed by glycolate dehydrogenase FAD-linked subunit: HPPN120_02460.
* Hydrogen peroxide => Oxygen. 2 Hydrogen peroxide <=> Oxygen + 2 H2O (R00009, EC 1.11.1.6). Catalysed by catalase: HPPN120_02345, HPPN120_04325.
* Glycine => L-Serine. 5,10-Methylenetetrahydrofolate + Glycine + H2O <=> Tetrahydrofolate + L-Serine (R00945, EC 2.1.2.1). Catalysed by glycine hydroxymethyltransferase: HPPN120_00935.
* Acetyl-CoA + Oxaloacetate <=> Citrate. Citrate + CoA <=> Acetyl-CoA + H2O + Oxaloacetate (R00351, EC 2.3.3.1). Catalysed by citrate synthase: gltA (HPPN120_00125).
* Citrate <=> cis-Aconitate. Citrate <=> cis-Aconitate + H2O (R01325, EC 4.2.1.3). Catalysed by aconitate hydratase 2 / 2-methylisocitrate dehydratase: HPPN120_03855.
* cis-Aconitate <=> Isocitrate. Isocitrate <=> cis-Aconitate + H2O (R01900, EC 4.2.1.3). Catalysed by aconitate hydratase 2 / 2-methylisocitrate dehydratase: HPPN120_03855.
* Glycolate => Glyoxylate. Glycolate + Acceptor <=> Glyoxylate + Reduced acceptor (R00476, EC 1.1.99.14). Catalysed by glycolate dehydrogenase FAD-linked subunit: HPPN120_02460.
* L-Glutamate => L-Glutamine. ATP + L-Glutamate + Ammonia <=> ADP + Orthophosphate + L-Glutamine (R00253, EC 6.3.1.2). Catalysed by glutamine synthetase: HPPN120_02480.
* 4-Hydroxy-2-oxoglutarate <=> Pyruvate + Glyoxylate (R00470, EC 4.1.3.42). Catalysed by 2-dehydro-3-deoxyphosphogluconate aldolase / (4S)-4-hydroxy-2-oxoglutarate aldolase: HPPN120_05325.
* N-Formylderivatives => Formate. Formamide + H2O <=> Formate + Ammonia (R00524, EC 3.5.1.49). Catalysed by formamidase: amiF (HPPN120_06065).
* N-Formylderivatives => Formate. 10-Formyltetrahydrofolate + H2O <=> Formate + Tetrahydrofolate (R00944, EC 3.5.1.10). Catalysed by formyltetrahydrofolate deformylase: HPPN120_06990.

Name of this pathway: Glyoxylate and dicarboxylate metabolism - Helicobacter pylori Puno120
KEGG pathway hep00630
Class: Metabolism > Carbohydrate metabolism
